One subsystem of 1752-0509-4-140-s5 (pvilaca/metabolicmodels), a genome-scale metabolic model of Mus musculus: 23 reactions and 15 genes.

1. NAD kinase, EC 2.7.1.23
   ATP C10H12N5O13P3 + NAD+ => ADP C10H12N5O10P2 + H+ + NADP+  (cytosol)
   Genes: Nadk

2. NAD nucleosidase, EC 3.2.2.5, 3.2.2.6, 3.5.1.-
   H2O + NAD+ => ADPribose C15H21N5O14P2 + H+ + Nicotinamide  (cytosol)

3. NMN synthetase, EC 2.4.2.12
   H+ + Nicotinamide + 5-Phospho-alpha-D-ribose 1-diphosphate => NMN C11H14N2O8P + Diphosphate  (cytosol)

4. NMNATr
   ATP C10H12N5O13P3 + H+ + NMN C11H14N2O8P <=> NAD+ + Diphosphate  (cytosol)
   Genes: (Nmnat3) or (Nmnat2) or (Nmnat2)

5. Nicotinamide N methyltransferase, EC 2.1.1.1
   S-Adenosyl-L-methionine + Nicotinamide => 1 Methylnicotinamide C7H9N2O + S-Adenosyl-L-homocysteine  (cytosol)
   Genes: Nnmt

6. Purine nucleoside phosphorylase, EC 2.4.2, 2.4.2.1
   Phosphate + N Ribosylnicotinamide C11H15N2O5 <=> H+ + Nicotinamide + Alpha-D-Ribose 1-phosphate  (cytosol)
   Genes: Pnp2

7. Nucleotide phosphatase, EC 2.4.2.1
   H+ + Nicotinate + Alpha-D-Ribose 1-phosphate => Nicotinate D-ribonucleoside + Phosphate  (cytosol)
   Genes: Pnp2

8. Nicotinate D-ribonucleotide synthase (ATP), EC 2.7.1.173
   ATP C10H12N5O13P3 + Nicotinate D-ribonucleoside => ADP C10H12N5O10P2 + H+ + Nicotinate D-ribonucleotide  (cytosol)

9. NNAT
   ATP C10H12N5O13P3 + H+ + Nicotinate D-ribonucleotide => Deamino-NAD+ + Diphosphate  (cytosol)
   Genes: (Enpp1) or (Enpp3) or (Enpp2)

10. Deamino-NAD+ nucleotidohydrolase, EC 3.6.1.22, 3.6.1.9
   Deamino-NAD+ + H2O => AMP C10H12N5O7P + 2 H+ + Nicotinate D-ribonucleotide  (cytosol)
   Genes: (Enpp1) or (Enpp3) or (Enpp2)

11. Nicotinate-nucleotide adenylyltransferase, EC 2.7.7.1, 2.7.7.18
   ATP C10H12N5O13P3 + H+ + Nicotinate D-ribonucleotide <=> Deamino-NAD+ + Diphosphate  (cytosol)
   Genes: (Nmnat3) or (Nmnat2) or (Nmnat2)

12. Nicotinate-mononucleotide adenylyltransferase, EC 6.3.5.1
   ATP C10H12N5O13P3 + Deamino-NAD+ + gln-L(c) + H2O => AMP C10H12N5O7P + glu-L(c) + H+ + NAD+ + Diphosphate  (cytosol)
   Genes: Nadsyn1

13. 5'-nucleotidase, EC 3.1.3.-, 3.1.3.5
   H2O + Nicotinate D-ribonucleotide => Nicotinate D-ribonucleoside + Phosphate  (cytosol)
   Genes: Nt5c2

14. NAD nucleosidase,extracellular, EC 3.2.2.5, 3.2.2.6, 3.5.1.-
   H2O + NAD+ => ADPribose C15H21N5O14P2 + H+ + Nicotinamide  (extracellular space)
   Genes: Cd38

15. NADP nucleosidase, EC 3.2.2.6
   H2O + NADP+ => ADPribose 2'-phosphate + H+ + Nicotinamide  (cytosol)

16. NADP nucleosidase,extracellular, EC 3.2.2.6
   H2O + NADP+ => ADPribose 2'-phosphate + H+ + Nicotinamide  (extracellular space)
   Genes: Cd38

17. Nicotinamide nucleotide adenylyltransferase  mitochondrial, EC 2.7.7.1, 2.7.7.18
   ATP C10H12N5O13P3 + H+ + NMN C11H14N2O8P => NAD+ + Diphosphate  (mitochondrion)
   Genes: Nmnat3

18. Nicotinamide-nucleotide adenylyltransferase, EC 2.7.7.1, 2.7.7.18
   ATP C10H12N5O13P3 + H+ + NMN C11H14N2O8P => NAD+ + Diphosphate  (nucleus)
   Genes: Nmnat1

19. Nicotinate nucleotide adenylyltransferase  mitochondrial, EC 2.7.7.1, 2.7.7.18
   ATP C10H12N5O13P3 + H+ + Nicotinate D-ribonucleotide => Deamino-NAD+ + Diphosphate  (mitochondrion)
   Genes: Nmnat3

20. ATP:nicotinamide-nucleotide adenylyltransferase, nucleus, EC 2.7.7.1, 2.7.7.18
   ATP C10H12N5O13P3 + H+ + Nicotinate D-ribonucleotide => Deamino-NAD+ + Diphosphate  (nucleus)
   Genes: Nmnat1

21. Nicotinate-nucleotide diphosphorylase (carboxylating), EC 2.4.2.19
   2 H+ + 5-Phospho-alpha-D-ribose 1-diphosphate + Quinolinate => CO2 + Nicotinate D-ribonucleotide + Diphosphate  (cytosol)
   Genes: Qprt

22. Ribosylnicotinamide kinase, EC 2.7.1.22
   ATP C10H12N5O13P3 + N Ribosylnicotinamide C11H15N2O5 => ADP C10H12N5O10P2 + H+ + NMN C11H14N2O8P  (cytosol)
   Genes: Nmrk1

23. NAD(P) transhydrogenase, EC 1.6.1.2, 1.6.1.5
   H+ [cytosol] + NADH [mitochondrion] + NADP+ [mitochondrion] => H+ [mitochondrion] + NAD+ [mitochondrion] + NADPH [mitochondrion]
   Genes: (Nnt) or (Nnt) Closed in the default model.

Genes: Enpp1, Enpp3, Enpp2, Nadk, Cd38, Nadsyn1, Nmnat3, Nmnat1, Nmnat2, Qprt, Nnmt, Pnp2, Nt5c2, Nmrk1, Nnt

Subsystem: NAD Metabolism